Transport, Mitochondrial in Saccharomyces cerevisiae S288C
Subsystem of Results_151006_Anaerobic_0.25_iMM904_NADcorrected_1127_FTHFLm_Rintala_Anaerobic (tlawrence3/Tasmanian-Devil), a genome-scale metabolic model of Saccharomyces cerevisiae S288C. It holds 65 reactions and 12 genes.
The model file names no subsystems; reactions are grouped by the subsystem or pathway that their identifiers have in BiGG, VMH, KEGG or MetaCyc, so a group may be only a fragment of its pathway.

reaction | equation | compartment | EC | gene rule | PMID
2 Dehydro 3 deoxy D arabino heptonate7 phohsphate mitochondrial transport via diffusion | 2 Dehydro 3 deoxy D arabino heptonate 7 phosphate [cytosol] <-> 2 Dehydro 3 deoxy D arabino heptonate 7 phosphate [mitochondrion] | several | - | - | -
2 Methylbutanal transport  mitochondrial | 2_methylbutyraldehyde [cytosol] <-> 2_methylbutyraldehyde [mitochondrion] | several | - | - | -
2 methyl 1 butanol transport  mitochondrial | 2 methyl 1 butanol [cytosol] <-> 2 methyl 1 butanol [mitochondrion] | several | - | - | -
2 methylpropanal transport  mitochondrial | 2_methylpropanal [cytosol] <-> 2_methylpropanal [mitochondrion] | several | - | - | -
2obut transporter  mitochondrial | 2_Oxobutanoate [cytosol] <-> 2_Oxobutanoate [mitochondrion] | several | - | - | -
2 oxoadipate transport out of mitochondria via diffusion | 2_Oxoadipate [mitochondrion] -> 2_Oxoadipate [cytosol] | several | - | - | -
2 phenylethanol reversible transport  mitochondrial | 2_phenylethanol [mitochondrion] <-> 2_phenylethanol [cytosol] | several | - | - | -
2 Isopropylmalate transport  diffusion  mitochondrial | 3 Carboxy 3 hydroxy 4 methylpentanoate [cytosol] <-> 3 Carboxy 3 hydroxy 4 methylpentanoate [mitochondrion] | several | - | - | -
3 Hexaprenyl 4 5 dihydroxybenzoate transport  mitochondrial | 3 Hexaprenyl 4 5 dihydroxybenzoate [cytosol] <-> 3 Hexaprenyl 4 5 dihydroxybenzoate [mitochondrion] | several | - | - | -
3 methyl 2 oxobutanoate transport  diffusion  mitochondrial | 3 Methyl 2 oxobutanoate [cytosol] <-> 3 Methyl 2 oxobutanoate [mitochondrion] | several | - | - | -
3 Methyl 2 oxopentanoate transport  diffusion  mitochondrial | S 3 Methyl 2 oxopentanoate [cytosol] <-> S 3 Methyl 2 oxopentanoate [mitochondrion] | several | - | - | -
3 Octaprenyl 4 hydroxybenzoate mitochondrial transport | 3 Hexaprenyl 4 hydroxybenzoate [cytosol] <-> 3 Hexaprenyl 4 hydroxybenzoate [mitochondrion] | several | - | - | -
4 Aminobenzoate mitochondrial transport via diffusion | 4_Aminobenzoate [cytosol] <-> 4_Aminobenzoate [mitochondrion] | several | - | - | -
4 Hydroxybenzoate mitochondrial transport | 4_Hydroxybenzoate [cytosol] <-> 4_Hydroxybenzoate [mitochondrion] | several | - | - | -
Acetaldehyde mitochondrial diffusion | Acetaldehyde [mitochondrion] <-> Acetaldehyde [cytosol] | several | - | - | -
O acetylcarnintine transport into mitochondria via diffusion | O_Acetylcarnitine [cytosol] -> O_Acetylcarnitine [mitochondrion] | several | - | - | -
Acetate transport  mitochondrial | Acetate [cytosol] <-> Acetate [mitochondrion] | several | - | - | -
S adenosyl L homocysteine reversible transport  mitochondrial | S Adenosyl L homocysteine [cytosol] <-> S Adenosyl L homocysteine [mitochondrion] | several | - | - | -
Alanine transport from mitochondia to cytoplasm | L_Alanine [mitochondrion] -> L_Alanine [cytosol] | several | - | - | -
S Adenosyl L methionine reversible transport  mitochondrial | S Adenosyl L methionine [cytosol] <-> S Adenosyl L methionine [mitochondrion] | several | - | PET8 | -
ADPATP transporter  mitochondrial | ADP [cytosol] + ATP [mitochondrion] + H [cytosol] -> ADP [mitochondrion] + ATP [cytosol] + H [mitochondrion] | several | - | AAC3 or PET9 or AAC1 | -
Citrate transport  mitochondrial | Citrate [cytosol] + Phosphoenolpyruvate [mitochondrion] <-> Citrate [mitochondrion] + Phosphoenolpyruvate [cytosol] | several | - | CTP1 | -
Citrate transport  mitochondrial | Citrate [cytosol] + L_Malate [mitochondrion] <-> Citrate [mitochondrion] + L_Malate [cytosol] | several | - | CTP1 | -
Citrate transport  mitochondrial | Citrate [cytosol] + Isocitrate [mitochondrion] <-> Citrate [mitochondrion] + Isocitrate [cytosol] | several | - | CTP1 | -
Malate transport  mitochondrial | L_Malate [cytosol] + Phosphate [mitochondrion] <-> L_Malate [mitochondrion] + Phosphate [cytosol] | several | - | DIC1 | -
CO2 transport  diffusion   mitochondrial | CO2 [cytosol] <-> CO2 [mitochondrion] | several | - | - | -
L carnitine transport out of mitochondria via diffusion | L_Carnitine [mitochondrion] -> L_Carnitine [cytosol] | several | - | - | -
Dihydroxyacetone phosphate transport  mitochondrial | Dihydroxyacetone_phosphate [mitochondrion] -> Dihydroxyacetone_phosphate [cytosol] | several | - | - | -
Dhnpt mitochondrial transport | Dihydroneopterin [cytosol] <-> Dihydroneopterin [mitochondrion] | several | 5.1.99. | - | -
Dihydropteroate mitochondrial transport via diffusion | Dihydropteroate [cytosol] <-> Dihydropteroate [mitochondrion] | several | - | - | -
D lactate transport  mitochondrial | H [cytosol] + D_Lactate [cytosol] <-> H [mitochondrion] + D_Lactate [mitochondrion] | several | - | - | -
D lactatepyruvate antiport  mitochondrial | D_Lactate [cytosol] + Pyruvate [mitochondrion] <-> D_Lactate [mitochondrion] + Pyruvate [cytosol] | several | - | - | -
Pyruvate mitochondrial transport via proton symport | H [cytosol] + Pyruvate [cytosol] <-> H [mitochondrion] + Pyruvate [mitochondrion] | several | - | - | -
D erythrose 4 phosphate mtiochondrial transport via diffusion | D Erythrose 4 phosphate [cytosol] <-> D Erythrose 4 phosphate [mitochondrion] | several | - | - | -
Ethanol transport to mitochondria  diffusion | Ethanol [cytosol] <-> Ethanol [mitochondrion] | several | - | - | -
Iron  II  uptake  mitochondrial | Fe2 [cytosol] -> Fe2 [mitochondrion] | several | - | - | -
Formate mitochondrial transport | Formate [mitochondrion] -> Formate [cytosol] | several | - | - | -
Fumarate reductase  cytosolicmitochondrial | FADH2 [mitochondrion] + Fumarate [cytosol] -> FAD [mitochondrion] + Succinate [cytosol] | several | 1.3.5.1, 1.3.99.1 | FRD1 | -
Succinate transport  mitochondrial | Phosphate [mitochondrion] + Succinate [cytosol] -> Phosphate [cytosol] + Succinate [mitochondrion] | several | - | DIC1 | -
Glycoaldehyde mitochondrial transport | Glycolaldehyde [cytosol] <-> Glycolaldehyde [mitochondrion] | several | - | - | -
L glutamate transport into mitochondria via hydroxide ion antiport | L_Glutamate [cytosol] + hydroxide_ion [mitochondrion] -> L_Glutamate [mitochondrion] + hydroxide_ion [cytosol] | several | - | - | -
Phosphate transport via hydroxide ion symport  mitochondrial | hydroxide_ion [mitochondrion] + Phosphate [cytosol] <-> hydroxide_ion [cytosol] + Phosphate [mitochondrion] | several | - | PIC2 | -
Glutamate transport  uniporter   mitochondrial | L_Glutamate [cytosol] -> L_Glutamate [mitochondrion] | several | - | AGC1 | -
Glycerol 3 phosphate shuttle | Glycerol 3 phosphate [cytosol] -> Glycerol 3 phosphate [mitochondrion] | several | - | - | -
Glycine mitochondrial transport via proton symport | Glycine [cytosol] + H [cytosol] <-> Glycine [mitochondrion] + H [mitochondrion] | several | - | - | -
H2O transport  mitochondrial | H2O [cytosol] <-> H2O [mitochondrion] | several | - | - | -
Isobutyl alcohol transport  mitochondrial | isobutyl_alcohol [cytosol] <-> isobutyl_alcohol [mitochondrion] | several | - | - | -
Indole 3 acetaldehyde mitochondrial transport via diffusion | Indole 3 acetaldehyde [cytosol] <-> Indole 3 acetaldehyde [mitochondrion] | several | - | - | -
Isoleucine transport from mitochondria to cytosol | L_Isoleucine [mitochondrion] -> L_Isoleucine [cytosol] | several | - | - | -
Tryptophol transport  mitochondrial | Indole 3 ethanol [cytosol] <-> Indole 3 ethanol [mitochondrion] | several | - | - | -
Isopentenyl diphosphate transport  mitochondrial | Isopentenyl_diphosphate [cytosol] <-> Isopentenyl_diphosphate [mitochondrion] | several | - | - | -
NH3 mitochondrial transport | Ammonium [cytosol] <-> Ammonium [mitochondrion] | several | - | - | -
O2 transport  diffusion | O2 [cytosol] <-> O2 [mitochondrion] | several | - | - | -
Oxaloacetate transport  mitochondrial | H [cytosol] + Oxaloacetate [cytosol] <-> H [mitochondrion] + Oxaloacetate [mitochondrion] | several | - | OAC1 | -
Ornithine mitochondrial transport via proton antiport | H [cytosol] + Ornithine [mitochondrion] <-> H [mitochondrion] + Ornithine [cytosol] | several | - | ORT1 | -
Phenylacetaldehyde transport  mitochondrial | Phenylacetaldehyde [cytosol] <-> Phenylacetaldehyde [mitochondrion] | several | - | - | -
All trans Pentaprenyl diphosphate transport  mitochondrial | all trans Pentaprenyl diphosphate [cytosol] <-> all trans Pentaprenyl diphosphate [mitochondrion] | several | - | - | -
Phosphatidylethanolamine mitochondrial transport  yeast specific | phosphatidylethanolamine yeast specific [cytosol] <-> phosphatidylethanolamine yeast specific [mitochondrion] | several | - | - | -
Phosphate transporter  mitochondrial | H [cytosol] + Phosphate [cytosol] <-> H [mitochondrion] + Phosphate [mitochondrion] | several | - | MIR1 | -
Phosphatidylserine mitochondrial  transport  yeast specific | phosphatidylserine yeast specific [cytosol] <-> phosphatidylserine yeast specific [mitochondrion] | several | - | - | -
Serine mitochondrial transport via proton symport | H [cytosol] + L_Serine [cytosol] <-> H [mitochondrion] + L_Serine [mitochondrion] | several | - | - | -
Threonine mitochondrial transport via proton symport | H [cytosol] + L_Threonine [cytosol] <-> H [mitochondrion] + L_Threonine [mitochondrion] | several | - | - | -
Valine reversible mitochondrial transport via proton symport | H [cytosol] + L_Valine [cytosol] <-> H [mitochondrion] + L_Valine [mitochondrion] | several | - | - | -
Aspartate glutamate transporter | L_Aspartate [mitochondrion] + L_Glutamate [cytosol] -> L_Aspartate [cytosol] + L_Glutamate [mitochondrion] | several | - | AGC1 | -
Aspartate mitochondrial transport via proton symport | L_Aspartate [cytosol] + H [cytosol] <-> L_Aspartate [mitochondrion] + H [mitochondrion] | several | - | - | -